A KEGG organism pathway
Organism: Streptococcus parasanguinis FW213 (Prokaryotes > Bacteria > Bacilli > Streptococcus)
Derived from the reference map by orthology, which does not show that the pathway is active here.

[Interactions and regulation (reference wiring, genes placed by orthology)]
  comD activates comE by phosphorylation.
  comE induces expression of comE and comD.
  Oxygen activates ciaH.
  ciaH activates Spaf_0814 [ciaR] by phosphorylation.
  Spaf_0814 [ciaR] represses expression of agrC2 and Spaf_2105 [comE].
  agrC2 activates Spaf_2105 [comE] by phosphorylation.
  Spaf_2105 [comE] induces expression of agrC2 and Spaf_2105 [comE].
  Spaf_2105 [comE] indirectly activates comX1.
  luxS is linked to R-THMF (relation type not given).
  nisK/nisK2 activates nisR/nisR2 by phosphorylation.
  nisR/nisR2 induces expression of nisK/nisK2 and nisR/nisR2.

[Genes]
  luxS (Spaf_0221): S-ribosylhomocysteine lyase [K07173; EC 4.4.1.21]
  trpE (Spaf_0105): anthranilate synthase component I [K01657; EC 4.1.3.27]
  trpG (Spaf_0106): anthranilate synthase component II [K01658; EC 4.1.3.27]
  aroF (Spaf_1668): putative phospho-2-dehydro-3-deoxyheptonate aldolase 1 [K01626; EC 2.5.1.54]
  livK (Spaf_1543): branched-chain amino acid transport protein [K01999]
  livH (Spaf_1542): ABC transporter membrane-spanning permease-branched chain amino acid transport [K01997]
  livM (Spaf_1541): branched-chain amino acid transport system permease protein [K01998]
  livG (Spaf_1540): branched-chain amino acid transport protein [K01995]
  livF (Spaf_1539): branched-chain amino acid transport ATP-binding protein [K01996]
  comD (Spaf_0318): histidine protein kinase ComD [K07706; EC 2.7.13.3]
  comE (Spaf_0317): putative response regulator of the competence regulon, ComE [K07707]
  agrC2 (Spaf_2106): histidine protein kinase ComD [K12294; EC 2.7.13.3]
  Spaf_2105: two-component system LytR/AlgR family transcriptional regulator [K12295]
  ciaH (Spaf_0815): Sensor protein ciaH [K14982; EC 2.7.13.3]
  Spaf_0814: Response regulator, transcriptional regulatory protein [K14983]
  aliA (Spaf_0362): AliA protein [K15580]
  Spaf_1301: Oligopeptide-binding lipoprotein precursor [K15580]
  Spaf_0657: ABC-type oligopeptide transport system, periplasmic component [K15580]
  Spaf_0679: ABC-type oligopeptide transport system, periplasmic component [K15580]
  Spaf_0529: ABC-type oligopeptide transporter, periplasmic component [K15580]
  Spaf_0530: Oligopeptide transport system permease protein [K15581]
  Spaf_0531: Oligopeptide transport system permease protein [K15582]
  Spaf_0532: Oligopeptide transport ATP-binding protein [K15583]
  Spaf_0533: Oligopeptide transport ATP-binding protein [K10823]
  comX1 (Spaf_0014): transcriptional regulator of competence-specific protein [K12296]
  mutR (Spaf_0755): transcriptional regulator MutR [K20373]
  mutR2 (Spaf_1873): MutR family transcriptional regulator [K20374]
  rggD (Spaf_1622): putative transcriptional regulator [K20374]
  lacD (Spaf_1255): Tagatose-1,6-bisphosphate aldolase [K01635; EC 4.1.2.40]
  Spaf_1600: OxaA-like protein precursor [K03217]
  Spaf_1919: membrane protein (preprotein translocase) oxaA 1 precursor [K03217]
  secE (Spaf_1997): preprotein translocase subunit SecE [K03073]
  secG (Spaf_1500): preprotein translocase subunit SecG [K03075]
  secY2 (Spaf_1930): preprotein translocase subunit SecY2 [K03076]
  secY1 (Spaf_0140): preprotein translocase subunit SecY1 [K03076]
  yajC (Spaf_0390): Preprotein translocase subunit YajC [K03210]
  secA (Spaf_1670): preprotein translocase subunit SecA [K03070; EC 7.4.2.8]
  secA2 (Spaf_1926): preprotein translocase subunit SecA2 [K03070; EC 7.4.2.8]
  ftsY (Spaf_1472): putative signal recognition particle 54 [K03110]
  Spaf_1047: signal recognition particle protein [K03106; EC 3.6.5.4]
  nisK (Spaf_1097): NisK [K20487; EC 2.7.13.3]
  nisK2 (Spaf_1119): NisK [K20487; EC 2.7.13.3]
  nisR (Spaf_1096): NisR [K20488]
  nisR2 (Spaf_1120): NisR [K20488]

Name of this pathway: Quorum sensing - Streptococcus parasanguinis FW213
KEGG pathway scf02024
Class: Cellular Processes > Cellular community - prokaryotes
